# Carbon metabolism - Streptomyces liliifuscus
KEGG pathway slf01200
Organism: Streptomyces liliifuscus (Prokaryotes > Bacteria > Actinomycetota > Streptomyces)
Projected from a reference pathway through KEGG orthologs, so not all of it need apply to this organism.
Class: Pathway map

## Pentose phosphate pathway (Pentose phosphate cycle) (module M00004, complete in this genome)
1) beta-D-Glucose 6-phosphate => D-Glucono-1,5-lactone 6-phosphate. beta-D-Glucose 6-phosphate + NADP+ <=> D-Glucono-1,5-lactone 6-phosphate + NADPH + H+ (R02736, EC 1.1.1.363, 1.1.1.49). Catalysed by glucose-6-phosphate 1-dehydrogenase: JEQ17_09395, JEQ17_35125. Alternatively: beta-D-Glucose 6-phosphate + NAD+ <=> D-Glucono-1,5-lactone 6-phosphate + NADH + H+ (R10907, EC 1.1.1.363). Catalysed by glucose-6-phosphate 1-dehydrogenase: JEQ17_09395, JEQ17_35125.
2) D-Glucono-1,5-lactone 6-phosphate => 6-Phospho-D-gluconate. D-Glucono-1,5-lactone 6-phosphate + H2O <=> 6-Phospho-D-gluconate (R02035, EC 3.1.1.31). Catalysed by 6-phosphogluconolactonase: pgl (JEQ17_35115).
3) 6-Phospho-D-gluconate => D-Ribulose 5-phosphate. 6-Phospho-D-gluconate + NADP+ <=> D-Ribulose 5-phosphate + CO2 + NADPH + H+ (R01528, EC 1.1.1.44). Catalysed by 6-phosphogluconate dehydrogenase: gndA (JEQ17_07745), gnd (JEQ17_09410), gnd (JEQ17_23500). Alternatively: 6-Phospho-D-gluconate + NAD+ <=> D-Ribulose 5-phosphate + CO2 + NADH + H+ (R10221, EC 1.1.1.343). Catalysed by 6-phosphogluconate dehydrogenase: gndA, gnd.
4) D-Ribulose 5-phosphate <=> D-Xylulose 5-phosphate (R01529, EC 5.1.3.1). Catalysed by ribulose-phosphate 3-epimerase: rpe (JEQ17_38435), JEQ17_49020.
5) From the product of step 3: D-Ribulose 5-phosphate <=> D-Ribose 5-phosphate. D-Ribose 5-phosphate <=> D-Ribulose 5-phosphate (R01056, EC 5.3.1.6). Catalysed by ribose 5-phosphate isomerase B: JEQ17_12315, JEQ17_30665.
6) D-Ribose 5-phosphate + D-Xylulose 5-phosphate <=> Sedoheptulose 7-phosphate + D-Glyceraldehyde 3-phosphate. Sedoheptulose 7-phosphate + D-Glyceraldehyde 3-phosphate <=> D-Ribose 5-phosphate + D-Xylulose 5-phosphate (R01641, EC 2.2.1.1). Catalysed by transketolase: JEQ17_08540, JEQ17_08545, JEQ17_09385, JEQ17_10415, JEQ17_35135.
7) Sedoheptulose 7-phosphate + D-Glyceraldehyde 3-phosphate <=> D-Erythrose 4-phosphate + D-Fructose 6-phosphate (R08575, EC 2.2.1.2). Catalysed by transaldolase: tal (JEQ17_09390), tal (JEQ17_35130).
8) D-Erythrose 4-phosphate + D-Xylulose 5-phosphate <=> D-Fructose 6-phosphate + D-Glyceraldehyde 3-phosphate. D-Fructose 6-phosphate + D-Glyceraldehyde 3-phosphate <=> D-Erythrose 4-phosphate + D-Xylulose 5-phosphate (R01067, EC 2.2.1.1). Catalysed by transketolase: JEQ17_08540, JEQ17_08545, JEQ17_09385, JEQ17_10415, JEQ17_35135.
9) D-Fructose 6-phosphate <=> alpha-D-Glucose 6-phosphate. alpha-D-Glucose 6-phosphate <=> D-Fructose 6-phosphate (R13199, EC 5.3.1.9). Catalysed by glucose-6-phosphate isomerase: pgi (JEQ17_09405), pgi (JEQ17_35065).
10) alpha-D-Glucose 6-phosphate <=> beta-D-Glucose 6-phosphate (R02739, EC 5.3.1.9). Catalysed by glucose-6-phosphate isomerase: pgi.

## Glycolysis (Embden-Meyerhof pathway), glucose => pyruvate (module M00001, complete in this genome)
1) alpha-D-Glucose => alpha-D-Glucose 6-phosphate. ATP + alpha-D-Glucose <=> ADP + alpha-D-Glucose 6-phosphate (R01786, EC 2.7.1.2). Catalysed by glucokinase: JEQ17_10875, JEQ17_12280, JEQ17_21215, JEQ17_33830, JEQ17_42210. Alternatively: Polyphosphate + alpha-D-Glucose <=> Polyphosphate + alpha-D-Glucose 6-phosphate (R02189, EC 2.7.1.63). Catalysed by polyphosphate glucokinase: JEQ17_17240.
2) alpha-D-Glucose 6-phosphate <=> D-Fructose 6-phosphate. Reaction R13199 (pgi), as in step 9 of module M00004.
3) D-Fructose 6-phosphate => D-Fructose 1,6-bisphosphate. ATP + D-Fructose 6-phosphate <=> ADP + D-Fructose 1,6-bisphosphate (R00756, EC 2.7.1.11). Catalysed by ATP-dependent phosphofructokinase / diphosphate-dependent phosphofructokinase: JEQ17_15420, JEQ17_33865, JEQ17_39870.
4) D-Fructose 1,6-bisphosphate <=> Glycerone phosphate + D-Glyceraldehyde 3-phosphate (R01068, EC 4.1.2.13). Catalysed by fructose-bisphosphate aldolase, class II: fbaA (JEQ17_25145), JEQ17_42640.
5) Glycerone phosphate <=> D-Glyceraldehyde 3-phosphate. D-Glyceraldehyde 3-phosphate <=> Glycerone phosphate (R01015, EC 5.3.1.1). Catalysed by triosephosphate isomerase (TIM): JEQ17_35050.
6) D-Glyceraldehyde 3-phosphate <=> 3-Phospho-D-glyceroyl phosphate. D-Glyceraldehyde 3-phosphate + Orthophosphate + NAD+ <=> 3-Phospho-D-glyceroyl phosphate + NADH + H+ (R01061, EC 1.2.1.12). Catalysed by glyceraldehyde 3-phosphate dehydrogenase (phosphorylating): JEQ17_05250, gap (JEQ17_21480), gap (JEQ17_35040).
7) 3-Phospho-D-glyceroyl phosphate <=> 3-Phospho-D-glycerate. ATP + 3-Phospho-D-glycerate <=> ADP + 3-Phospho-D-glyceroyl phosphate (R01512, EC 2.7.2.3). Catalysed by phosphoglycerate kinase: JEQ17_35045.
8) 3-Phospho-D-glycerate <=> 2-Phospho-D-glycerate. 2-Phospho-D-glycerate <=> 3-Phospho-D-glycerate (R01518, EC 5.4.2.11). Catalysed by 2,3-bisphosphoglycerate-dependent phosphoglycerate mutase: JEQ17_21400.
9) 2-Phospho-D-glycerate <=> Phosphoenolpyruvate. 2-Phospho-D-glycerate <=> Phosphoenolpyruvate + H2O (R00658, EC 4.2.1.11). Catalysed by enolase 1/2/3: eno (JEQ17_19285).
10) Phosphoenolpyruvate => Pyruvate. ATP + Pyruvate <=> ADP + Phosphoenolpyruvate (R00200, EC 2.7.1.40). Catalysed by pyruvate kinase: pyk (JEQ17_15435), pyk (JEQ17_34505).

## Citrate cycle (TCA cycle, Krebs cycle) (module M00009, complete in this genome)
1) Acetyl-CoA + Oxaloacetate <=> Citrate. Citrate + CoA <=> Acetyl-CoA + H2O + Oxaloacetate (R00351, EC 2.3.3.1). Catalysed by citrate synthase: JEQ17_13310, JEQ17_13315, JEQ17_20720, JEQ17_30000.
2) Citrate => Isocitrate. Citrate <=> cis-Aconitate + H2O (R01325, EC 4.2.1.3). Catalysed by aconitate hydratase: acnA (JEQ17_12765). Then: Isocitrate <=> cis-Aconitate + H2O (R01900, EC 4.2.1.3). Catalysed by aconitate hydratase: acnA. Alternatively: Citrate <=> Isocitrate (R01324, EC 4.2.1.3). Catalysed by aconitate hydratase: acnA.
3) Isocitrate => 2-Oxoglutarate. Isocitrate + NADP+ <=> Oxalosuccinate + NADPH + H+ (R01899, EC 1.1.1.42). Catalysed by isocitrate dehydrogenase: JEQ17_43150. Then: Oxalosuccinate <=> 2-Oxoglutarate + CO2 (R00268, EC 1.1.1.42). Catalysed by isocitrate dehydrogenase: JEQ17_43150. Alternatively: Isocitrate + NADP+ <=> 2-Oxoglutarate + CO2 + NADPH + H+ (R00267, EC 1.1.1.42). Catalysed by isocitrate dehydrogenase: JEQ17_43150.
4) 2-Oxoglutarate + Enzyme N6-(lipoyl)lysine => [Dihydrolipoyllysine-residue succinyltransferase] S-succinyldihydrolipoyllysine. 2-Oxoglutarate + Thiamin diphosphate <=> 3-Carboxy-1-hydroxypropyl-ThPP + CO2 (R00621, EC 1.2.4.2). Catalysed by multifunctional 2-oxoglutarate metabolism enzyme: JEQ17_16105. Then: 3-Carboxy-1-hydroxypropyl-ThPP + Enzyme N6-(lipoyl)lysine <=> [Dihydrolipoyllysine-residue succinyltransferase] S-succinyldihydrolipoyllysine + Thiamin diphosphate (R03316, EC 1.2.4.2). Catalysed by multifunctional 2-oxoglutarate metabolism enzyme: JEQ17_16105. Alternatively: 2-Oxoglutarate + Enzyme N6-(lipoyl)lysine <=> [Dihydrolipoyllysine-residue succinyltransferase] S-succinyldihydrolipoyllysine + CO2 (R01700, EC 1.2.4.2). Catalysed by multifunctional 2-oxoglutarate metabolism enzyme: JEQ17_16105.
5) [Dihydrolipoyllysine-residue succinyltransferase] S-succinyldihydrolipoyllysine => Succinyl-CoA + Enzyme N6-(dihydrolipoyl)lysine. Succinyl-CoA + Enzyme N6-(dihydrolipoyl)lysine <=> CoA + [Dihydrolipoyllysine-residue succinyltransferase] S-succinyldihydrolipoyllysine (R02570, EC 2.3.1.61). Catalysed by multifunctional 2-oxoglutarate metabolism enzyme: JEQ17_16105.
6) Enzyme N6-(dihydrolipoyl)lysine => Enzyme N6-(lipoyl)lysine. Enzyme N6-(dihydrolipoyl)lysine + NAD+ <=> Enzyme N6-(lipoyl)lysine + NADH + H+ (R07618, EC 1.8.1.4). Catalysed by dihydrolipoyl dehydrogenase: lpdA (JEQ17_33535).
  Alternative to steps 4-5: 2-Oxoglutarate <=> Succinyl-CoA. 2 Reduced ferredoxin + Succinyl-CoA + CO2 + 2 H+ <=> 2 Oxidized ferredoxin + 2-Oxoglutarate + CoA (R01197, EC 1.2.7.11, 1.2.7.3). Catalysed by 2-oxoglutarate/2-oxoacid ferredoxin oxidoreductase subunit alpha: JEQ17_27445; 2-oxoglutarate/2-oxoacid ferredoxin oxidoreductase subunit beta: JEQ17_27440.
7) Succinyl-CoA <=> Succinate. ATP + Succinate + CoA <=> ADP + Orthophosphate + Succinyl-CoA (R00405, EC 6.2.1.5). Catalysed by succinyl-CoA synthetase alpha subunit: sucD (JEQ17_09940), sucD (JEQ17_18705); succinyl-CoA synthetase beta subunit: sucC (JEQ17_09945), sucC (JEQ17_18710).
8) Succinate <=> Fumarate. Quinone + Succinate <=> Hydroquinone + Fumarate (R02164, EC 1.3.5.1). Catalysed by succinate dehydrogenase flavoprotein subunit: JEQ17_02445, JEQ17_07470, JEQ17_17130, JEQ17_18350; succinate dehydrogenase iron-sulfur subunit: JEQ17_07465, JEQ17_17135, JEQ17_18355; succinate dehydrogenase cytochrome b subunit: JEQ17_07475, sdhC (JEQ17_18340); succinate dehydrogenase membrane anchor subunit: JEQ17_18345.
9) Fumarate <=> (S)-Malate. (S)-Malate <=> Fumarate + H2O (R01082, EC 4.2.1.2). Catalysed by fumarate hydratase, class I: JEQ17_17290; fumarate hydratase, class II: JEQ17_17295.
10) (S)-Malate <=> Oxaloacetate. (S)-Malate + NAD+ <=> Oxaloacetate + NADH + H+ (R00342, EC 1.1.1.37). Catalysed by malate dehydrogenase: JEQ17_18605.

## Glyoxylate cycle (module M00012, complete in this genome)
1) Acetyl-CoA + Oxaloacetate <=> Citrate. Reaction R00351 (JEQ17_13310, JEQ17_13315, JEQ17_20720, JEQ17_30000), as in step 1 of module M00009.
2) Citrate => cis-Aconitate. Reaction R01325 (acnA), as in step 2 of module M00009.
3) cis-Aconitate => Isocitrate. Reaction R01900 (acnA), as in step 2 of module M00009.
4) Isocitrate => Glyoxylate. Isocitrate <=> Succinate + Glyoxylate (R00479, EC 4.1.3.1). Catalysed by isocitrate/methylisocitrate lyase: aceA (JEQ17_11210).
5) Acetyl-CoA + Glyoxylate <=> (S)-Malate. (S)-Malate + CoA <=> Acetyl-CoA + H2O + Glyoxylate (R00472, EC 2.3.3.9). Catalysed by malate synthase: JEQ17_10970, JEQ17_11215.
6) (S)-Malate <=> Oxaloacetate. Reaction R00342 (JEQ17_18605), as in step 10 of module M00009.

## Glycine cleavage system (module M00621, complete in this genome)
1) Glycine + Lipoylprotein <=> [Protein]-S8-aminomethyldihydrolipoyllysine + CO2 (R03425, EC 1.4.4.2). Catalysed by glycine cleavage system P protein (glycine dehydrogenase): gcvP (JEQ17_39010).
2) [Protein]-S8-aminomethyldihydrolipoyllysine + Tetrahydrofolate <=> Dihydrolipoylprotein + 5,10-Methylenetetrahydrofolate + Ammonia (R04125, EC 2.1.2.10). Catalysed by glycine cleavage system T protein (aminomethyltransferase): gcvT (JEQ17_15170).
3) Dihydrolipoylprotein => Lipoylprotein. Dihydrolipoylprotein + NAD+ <=> Lipoylprotein + NADH + H+ (R03815, EC 1.8.1.4). Catalysed by dihydrolipoyl dehydrogenase: lpdA.
4) From the substrate of step 2: Glycine + Tetrahydrofolate => Ammonia + 5,10-Methylenetetrahydrofolate. Glycine + Tetrahydrofolate + NAD+ <=> 5,10-Methylenetetrahydrofolate + Ammonia + CO2 + NADH + H+ (R01221, EC 1.4.1.27). Catalysed by glycine cleavage system P protein (glycine dehydrogenase): gcvP; dihydrolipoyl dehydrogenase: lpdA; glycine cleavage system T protein (aminomethyltransferase): gcvT; glycine cleavage system H protein: gcvH (JEQ17_15175).

## Serine biosynthesis, glycerate-3P => serine (module M00020, complete in this genome)
1) 3-Phospho-D-glycerate => 3-Phosphonooxypyruvate. 3-Phospho-D-glycerate + NAD+ <=> 3-Phosphonooxypyruvate + NADH + H+ (R01513, EC 1.1.1.95). Catalysed by D-3-phosphoglycerate dehydrogenase / 2-oxoglutarate reductase: JEQ17_07415, JEQ17_14955.
2) 3-Phosphonooxypyruvate => O-Phospho-L-serine. O-Phospho-L-serine + 2-Oxoglutarate <=> 3-Phosphonooxypyruvate + L-Glutamate (R04173, EC 2.6.1.52). Catalysed by phosphoserine aminotransferase: serC (JEQ17_20820).
3) O-Phospho-L-serine => L-Serine. O-Phospho-L-serine + H2O <=> L-Serine + Orthophosphate (R00582, EC 3.1.3.3). Catalysed by phosphoserine phosphatase: JEQ17_23275, serB (JEQ17_35995).

## Propanoyl-CoA metabolism, propanoyl-CoA => succinyl-CoA (module M00741, complete in this genome)
1) Propanoyl-CoA => (S)-Methylmalonyl-CoA. ATP + Propanoyl-CoA + HCO3- <=> ADP + Orthophosphate + (S)-Methylmalonyl-CoA (R01859, EC 6.4.1.3). Catalysed by acetyl-CoA/propionyl-CoA/long-chain acyl-CoA carboxylase, biotin carboxylase, biotin carboxyl carrier protein: JEQ17_17980; propionyl-CoA/long-chain acyl-CoA carboxylase carboxyl transferase subunit: JEQ17_17955; acyl-CoA carboxylase epsilon subunit: JEQ17_17960.
2) (S)-Methylmalonyl-CoA => (R)-Methylmalonyl-CoA. (R)-Methylmalonyl-CoA <=> (S)-Methylmalonyl-CoA (R02765, EC 5.1.99.1). Catalysed by methylmalonyl-CoA/ethylmalonyl-CoA epimerase: mce (JEQ17_15565).
3) (R)-Methylmalonyl-CoA <=> Succinyl-CoA (R00833, EC 5.4.99.2). Catalysed by methylmalonyl-CoA mutase: JEQ17_11190, scpA (JEQ17_11195); methylmalonyl-CoA mutase, N-terminal domain: JEQ17_18280, JEQ17_40415.

## Phosphate acetyltransferase-acetate kinase pathway, acetyl-CoA => acetate (module M00579, complete in this genome)
1) Acetyl-CoA <=> Acetyl phosphate. Acetyl-CoA + Orthophosphate <=> CoA + Acetyl phosphate (R00230, EC 2.3.1.8). Catalysed by phosphate acetyltransferase: pta (JEQ17_15425).
2) Acetyl phosphate <=> Acetate. ATP + Acetate <=> ADP + Acetyl phosphate (R00315, EC 2.7.2.1). Catalysed by acetate kinase: JEQ17_15430, JEQ17_43780.

## Reductive pentose phosphate cycle (Calvin cycle) (module M00165, partly present)
1) CO2 + D-Ribulose 1,5-bisphosphate => 3-Phospho-D-glycerate. Reaction R00024. No gene is listed for this step.
2) 3-Phospho-D-glycerate <=> 3-Phospho-D-glyceroyl phosphate. Reaction R01512 (JEQ17_35045), as in step 7 of module M00001.
3) 3-Phospho-D-glyceroyl phosphate <=> D-Glyceraldehyde 3-phosphate. Reaction R01061 (JEQ17_05250, gap), as in step 6 of module M00001.
4) D-Glyceraldehyde 3-phosphate <=> Glycerone phosphate. Reaction R01015 (JEQ17_35050), as in step 5 of module M00001.
5) D-Glyceraldehyde 3-phosphate + Glycerone phosphate <=> D-Fructose 1,6-bisphosphate. Reaction R01068 (fbaA, JEQ17_42640), as in step 4 of module M00001.
6) D-Fructose 1,6-bisphosphate => D-Fructose 6-phosphate. D-Fructose 1,6-bisphosphate + H2O <=> D-Fructose 6-phosphate + Orthophosphate (R00762, EC 3.1.3.11). Catalysed by fructose-1,6-bisphosphatase II: glpX (JEQ17_17275).
7) D-Fructose 6-phosphate + D-Glyceraldehyde 3-phosphate <=> D-Erythrose 4-phosphate + D-Xylulose 5-phosphate. Reaction R01067 (JEQ17_08540, JEQ17_08545, JEQ17_09385, JEQ17_10415, JEQ17_35135), as in step 8 of module M00004.
8) D-Erythrose 4-phosphate + Glycerone phosphate => Sedoheptulose 1,7-bisphosphate. Sedoheptulose 1,7-bisphosphate <=> Glycerone phosphate + D-Erythrose 4-phosphate (R01829, EC 4.1.2.13). Catalysed by fructose-bisphosphate aldolase, class II: fbaA, JEQ17_42640.
9) From the product of step 7: D-Erythrose 4-phosphate + D-Fructose 6-phosphate <=> Sedoheptulose 7-phosphate + D-Glyceraldehyde 3-phosphate. Reaction R08575 (tal), as in step 7 of module M00004.
10) From the product of step 8: Sedoheptulose 1,7-bisphosphate => Sedoheptulose 7-phosphate. Reaction R01845. No gene is listed for this step.
11) Sedoheptulose 7-phosphate + D-Glyceraldehyde 3-phosphate <=> D-Ribose 5-phosphate + D-Xylulose 5-phosphate. Reaction R01641 (JEQ17_08540, JEQ17_08545, JEQ17_09385, JEQ17_10415, JEQ17_35135), as in step 6 of module M00004.
12) D-Ribose 5-phosphate <=> D-Ribulose 5-phosphate. Reaction R01056 (JEQ17_12315, JEQ17_30665), as in step 5 of module M00004.
13) From the product of step 11: D-Xylulose 5-phosphate <=> D-Ribulose 5-phosphate. Reaction R01529 (rpe, JEQ17_49020), as in step 4 of module M00004.
14) D-Ribulose 5-phosphate => D-Ribulose 1,5-bisphosphate. Reaction R01523. No gene is listed for this step.

## Reductive citrate cycle (Arnon-Buchanan cycle) (module M00173, partly present)
1) Acetyl-CoA <=> Pyruvate. 2 Reduced ferredoxin + Acetyl-CoA + CO2 + 2 H+ <=> 2 Oxidized ferredoxin + Pyruvate + CoA (R01196, EC 1.2.7.11). Catalysed by 2-oxoglutarate/2-oxoacid ferredoxin oxidoreductase subunit alpha: JEQ17_27445; 2-oxoglutarate/2-oxoacid ferredoxin oxidoreductase subunit beta: JEQ17_27440.
2) Pyruvate => Phosphoenolpyruvate. ATP + Pyruvate + Orthophosphate <=> AMP + Phosphoenolpyruvate + Diphosphate (R00206, EC 2.7.9.1). Catalysed by pyruvate, orthophosphate dikinase: JEQ17_31440.
3) Phosphoenolpyruvate => Oxaloacetate. Orthophosphate + Oxaloacetate <=> H2O + Phosphoenolpyruvate + CO2 (R00345, EC 4.1.1.31). Catalysed by phosphoenolpyruvate carboxylase: ppc (JEQ17_19485).
  Alternative to steps 2-3: Pyruvate => Oxaloacetate. ATP + Pyruvate + HCO3- <=> ADP + Orthophosphate + Oxaloacetate (R00344, EC 6.4.1.1). Catalysed by pyruvate carboxylase: JEQ17_08350.
4) Oxaloacetate <=> (S)-Malate. Reaction R00342 (JEQ17_18605), as in step 10 of module M00009.
5) (S)-Malate <=> Fumarate. Reaction R01082 (JEQ17_17290, JEQ17_17295), as in step 9 of module M00009.
6) Fumarate <=> Succinate. Reaction R02164 (JEQ17_02445, JEQ17_07470, JEQ17_17130, JEQ17_18350, JEQ17_07465, JEQ17_17135, JEQ17_18355, JEQ17_07475, sdhC, JEQ17_18345), as in step 8 of module M00009.
7) Succinate <=> Succinyl-CoA. Reaction R00405 (sucD, sucC), as in step 7 of module M00009.
8) Succinyl-CoA <=> 2-Oxoglutarate. Reaction R01197 (JEQ17_27445, JEQ17_27440), as in the alternative to steps 4-5 of module M00009.
9) 2-Oxoglutarate <=> Isocitrate. Reaction R00267 (JEQ17_43150), as in step 3 of module M00009.
10) Isocitrate => cis-Aconitate. Reaction R01900 (acnA), as in step 2 of module M00009.
11) cis-Aconitate => Citrate. Reaction R01325 (acnA), as in step 2 of module M00009.
12) Citrate => (3S)-Citryl-CoA. Reaction R01322. No gene is listed for this step.
13) (3S)-Citryl-CoA => Oxaloacetate + Acetyl-CoA. Reaction R00354. No gene is listed for this step.

## Semi-phosphorylative Entner-Doudoroff pathway, gluconate => glycerate-3P (module M00308, partly present)
1) D-Gluconic acid => 2-Dehydro-3-deoxy-D-gluconate. Reaction R01538. No gene is listed for this step.
2) 2-Dehydro-3-deoxy-D-gluconate => 2-Dehydro-3-deoxy-6-phospho-D-gluconate. ATP + 2-Dehydro-3-deoxy-D-gluconate <=> ADP + 2-Dehydro-3-deoxy-6-phospho-D-gluconate (R01541, EC 2.7.1.45). Catalysed by 2-dehydro-3-deoxygluconokinase: JEQ17_17515, JEQ17_41780, JEQ17_46530.
3) 2-Dehydro-3-deoxy-6-phospho-D-gluconate <=> D-Glyceraldehyde 3-phosphate + Pyruvate (R05605, EC 4.1.2.14). Catalysed by 2-dehydro-3-deoxyphosphogluconate aldolase / (4S)-4-hydroxy-2-oxoglutarate aldolase: eda (JEQ17_32575), JEQ17_41775, JEQ17_46520.
4) D-Glyceraldehyde 3-phosphate <=> 3-Phospho-D-glyceroyl phosphate. Reaction R01061 (JEQ17_05250, gap), as in step 6 of module M00001.
5) 3-Phospho-D-glyceroyl phosphate <=> 3-Phospho-D-glycerate. Reaction R01512 (JEQ17_35045), as in step 7 of module M00001.

## Further reactions
  Acetyl-CoA => Malonyl-CoA. ATP + Acetyl-CoA + HCO3- <=> ADP + Orthophosphate + Malonyl-CoA (R00742, EC 6.4.1.2). Catalysed by acetyl-CoA/propionyl-CoA/long-chain acyl-CoA carboxylase, biotin carboxylase, biotin carboxyl carrier protein: JEQ17_17980.
  3-Hydroxypropionyl-CoA => Propenoyl-CoA. 3-Hydroxypropionyl-CoA <=> Propenoyl-CoA + H2O (R03045, EC 4.2.1.17). Catalysed by 3-hydroxyacyl-CoA dehydrogenase / enoyl-CoA hydratase / 3-hydroxybutyryl-CoA epimerase: JEQ17_08880.
  Crotonoyl-CoA <=> (S)-3-Hydroxybutanoyl-CoA. (S)-3-Hydroxybutanoyl-CoA <=> Crotonoyl-CoA + H2O (R03026, EC 4.2.1.17). Catalysed by 3-hydroxyacyl-CoA dehydrogenase / enoyl-CoA hydratase / 3-hydroxybutyryl-CoA epimerase: JEQ17_08880.
  (S)-3-Hydroxybutanoyl-CoA <=> Acetoacetyl-CoA. (S)-3-Hydroxybutanoyl-CoA + NAD+ <=> Acetoacetyl-CoA + NADH + H+ (R01975, EC 1.1.1.35). Catalysed by 3-hydroxyacyl-CoA dehydrogenase / enoyl-CoA hydratase / 3-hydroxybutyryl-CoA epimerase: JEQ17_08880.
  Acetoacetyl-CoA <=> Acetyl-CoA. 2 Acetyl-CoA <=> CoA + Acetoacetyl-CoA (R00238, EC 2.3.1.9). Catalysed by acetyl-CoA C-acetyltransferase: JEQ17_03830, JEQ17_03840, JEQ17_08885, JEQ17_15560, JEQ17_19215, JEQ17_26815, JEQ17_32330, JEQ17_34405, JEQ17_44315.
  (2S)-Ethylmalonyl-CoA <=> (2R)-Ethylmalonyl-CoA (R09979, EC 5.1.99.1). Catalysed by methylmalonyl-CoA/ethylmalonyl-CoA epimerase: mce.
  (2R)-Ethylmalonyl-CoA <=> (2S)-Methylsuccinyl-CoA (R09292, EC 5.4.99.63). Catalysed by ethylmalonyl-CoA mutase: JEQ17_10575.
  Hydrogen peroxide => Oxygen. 2 Hydrogen peroxide <=> Oxygen + 2 H2O (R00009, EC 1.11.1.6). Catalysed by catalase: JEQ17_11120, JEQ17_16585, JEQ17_17310.
  Glycine => L-Serine. 5,10-Methylenetetrahydrofolate + Glycine + H2O <=> Tetrahydrofolate + L-Serine (R00945, EC 2.1.2.1). Catalysed by glycine hydroxymethyltransferase: JEQ17_15180, JEQ17_15730, JEQ17_18525.
  (S)-Malate <=> Pyruvate. (S)-Malate + NAD+ <=> Pyruvate + CO2 + NADH + H+ (R00214, EC 1.1.1.38). Catalysed by malate dehydrogenase (oxaloacetate-decarboxylating): JEQ17_16175, JEQ17_28835.
  5,10-Methylenetetrahydromethanopterin => 5-Methyl-5,6,7,8-tetrahydromethanopterin. 5,10-Methylenetetrahydromethanopterin + Reduced coenzyme F420 <=> 5-Methyl-5,6,7,8-tetrahydromethanopterin + Coenzyme F420 (R04464, EC 1.5.98.2). Catalysed by 5,10-methylenetetrahydromethanopterin reductase: JEQ17_44815.
  Acetate => Acetyl-CoA. ATP + Acetate + CoA <=> AMP + Diphosphate + Acetyl-CoA (R00235, EC 6.2.1.1). Catalysed by acetyl-CoA synthetase: JEQ17_11150, acs (JEQ17_25680).
  10-Formyltetrahydrofolate => 5,10-Methenyltetrahydrofolate. 5,10-Methenyltetrahydrofolate + H2O <=> 10-Formyltetrahydrofolate + H+ (R01655, EC 3.5.4.9). Catalysed by methylenetetrahydrofolate dehydrogenase (NADP+) / methenyltetrahydrofolate cyclohydrolase: JEQ17_06290, JEQ17_18630.
  5,10-Methenyltetrahydrofolate => 5,10-Methylenetetrahydrofolate. 5,10-Methylenetetrahydrofolate + NADP+ <=> 5,10-Methenyltetrahydrofolate + NADPH (R01220, EC 1.5.1.5). Catalysed by methylenetetrahydrofolate dehydrogenase (NADP+) / methenyltetrahydrofolate cyclohydrolase: JEQ17_06290, JEQ17_18630.
  5,10-Methylenetetrahydrofolate => 5-Methyltetrahydrofolate. 5-Methyltetrahydrofolate + NAD+ <=> 5,10-Methylenetetrahydrofolate + NADH + H+ (R07168, EC 1.5.1.54). Catalysed by methylenetetrahydrofolate reductase (NADH): metF (JEQ17_33945).
  Propanoyl-CoA => Propenoyl-CoA. Propanoyl-CoA + Oxygen <=> Propenoyl-CoA + Hydrogen peroxide (R12356, EC 1.3.3.6). Catalysed by acyl-CoA oxidase: JEQ17_19940.
  3-Oxopropanoate => Acetyl-CoA. 3-Oxopropanoate + CoA + NAD+ <=> Acetyl-CoA + CO2 + NADH + H+ (R00705, EC 1.2.1.18, 1.2.1.27). Catalysed by malonate-semialdehyde dehydrogenase (acetylating) / methylmalonate-semialdehyde dehydrogenase: JEQ17_04965, mmsA (JEQ17_30055), JEQ17_39315.
  3-Oxopropanoate => Acetyl-CoA. 3-Oxopropanoate + CoA + NADP+ <=> Acetyl-CoA + CO2 + NADPH + H+ (R00706, EC 1.2.1.18). Catalysed by malonate-semialdehyde dehydrogenase (acetylating) / methylmalonate-semialdehyde dehydrogenase: JEQ17_04965, mmsA, JEQ17_39315.
  O-Acetyl-L-serine + Hydrogen sulfide => L-Cysteine. O-Acetyl-L-serine + Hydrogen sulfide <=> L-Cysteine + Acetate (R00897, EC 2.5.1.47). Catalysed by cysteine synthase: JEQ17_42575, JEQ17_42715.
  D-Ribose 5-phosphate <=> 5-Phospho-alpha-D-ribose 1-diphosphate. ATP + D-Ribose 5-phosphate <=> AMP + 5-Phospho-alpha-D-ribose 1-diphosphate (R01049, EC 2.7.6.1). Catalysed by ribose-phosphate pyrophosphokinase: JEQ17_19465.
  2-Oxoglutarate <=> L-Glutamate. L-Glutamate + NADP+ + H2O <=> 2-Oxoglutarate + Ammonia + NADPH + H+ (R00248, EC 1.4.1.3). Catalysed by glutamate dehydrogenase (NAD(P)+): JEQ17_08625.
  L-Glutamate => L-threo-3-Methylaspartate. L-threo-3-Methylaspartate <=> L-Glutamate (R00262, EC 5.4.99.1). Catalysed by methylaspartate mutase sigma subunit: JEQ17_40480; methylaspartate mutase epsilon subunit: JEQ17_40485.
  (Z)-But-2-ene-1,2,3-tricarboxylate <=> (2S,3R)-3-Hydroxybutane-1,2,3-tricarboxylate. (2S,3R)-3-Hydroxybutane-1,2,3-tricarboxylate <=> (Z)-But-2-ene-1,2,3-tricarboxylate + H2O (R04425, EC 4.2.1.99). Catalysed by aconitate hydratase A / 2-methylisocitrate dehydratase: acnA.
  Pyruvate => Acetyl-CoA. Pyruvate + CoA + NAD+ <=> Acetyl-CoA + CO2 + NADH + H+ (R00209, EC 1.2.1.104). Catalysed by pyruvate dehydrogenase E1 component: aceE (JEQ17_32125), aceE (JEQ17_33520); dihydrolipoyl dehydrogenase: lpdA; pyruvate dehydrogenase E2 component (dihydrolipoyllysine-residue acetyltransferase): sucB (JEQ17_33530).
  Butanoyl-CoA => Crotonoyl-CoA. Butanoyl-CoA + FAD <=> FADH2 + Crotonoyl-CoA (R01175, EC 1.3.3.6). Catalysed by acyl-CoA oxidase: JEQ17_19940.
  Crotonoyl-CoA => Butanoyl-CoA. Butanoyl-CoA + NADP+ <=> Crotonoyl-CoA + NADPH + H+ (R09738, EC 1.3.1.86). Catalysed by crotonyl-CoA reductase: ccrA (JEQ17_06780), ccrA (JEQ17_10570).
  (S)-3-Hydroxybutanoyl-CoA <=> Acetoacetyl-CoA. (S)-3-Hydroxybutanoyl-CoA + NADP+ <=> Acetoacetyl-CoA + NADPH + H+ (R01976, EC 1.1.1.157). Catalysed by 3-hydroxybutyryl-CoA dehydrogenase: JEQ17_10560, JEQ17_11220, JEQ17_15630, JEQ17_23720, JEQ17_37585.
  2-Oxoglutarate => Succinyl-CoA. 2-Oxoglutarate + CoA + NAD+ <=> Succinyl-CoA + CO2 + NADH + H+ (R08549, EC 1.2.1.105). Catalysed by dihydrolipoyl dehydrogenase: lpdA; multifunctional 2-oxoglutarate metabolism enzyme: JEQ17_16105.
  alpha-D-Glucose 6-phosphate <=> beta-D-Fructose 6-phosphate (R02740, EC 5.3.1.9). Catalysed by glucose-6-phosphate isomerase: pgi.
  L-Serine => Ammonia + Pyruvate. L-Serine <=> Pyruvate + Ammonia (R00220, EC 4.3.1.17, 4.3.1.19). Catalysed by L-serine dehydratase: JEQ17_15185; threonine dehydratase: JEQ17_00695, JEQ17_02290, JEQ17_17665.
  Formate => CO2. Formate + NAD+ <=> H+ + CO2 + NADH (R00519, EC 1.17.1.9). Catalysed by formate dehydrogenase: JEQ17_09685; formate dehydrogenase subunit gamma: JEQ17_36805.
  D-Gluconic acid => 6-Phospho-D-gluconate. ATP + D-Gluconic acid <=> ADP + 6-Phospho-D-gluconate (R01737, EC 2.7.1.12). Catalysed by gluconokinase: JEQ17_36825.
  Formaldehyde => Formate. Formaldehyde + NAD+ + H2O <=> Formate + NADH + H+ (R00604, EC 1.2.1.46). Catalysed by glutathione-independent formaldehyde dehydrogenase: fdhA (JEQ17_34875).
  Formaldehyde => Formate. S-(Hydroxymethyl)glutathione + NAD+ <=> S-Formylglutathione + NADH + H+ (R06983, EC 1.1.1.284). Catalysed by S-(hydroxymethyl)glutathione dehydrogenase / alcohol dehydrogenase: JEQ17_32535, JEQ17_36650.
  Formaldehyde => 5,10-Methylenetetrahydromethanopterin. 5,6,7,8-Tetrahydromethanopterin + Formaldehyde <=> 5,10-Methylenetetrahydromethanopterin + H2O (R08058, EC 4.2.1.147). Catalysed by 5,6,7,8-tetrahydromethanopterin hydro-lyase: fae (JEQ17_43600).
  D-Glucono-1,5-lactone => D-Gluconic acid. D-Glucono-1,5-lactone + H2O <=> D-Gluconic acid (R01519, EC 3.1.1.17). Catalysed by gluconolactonase: JEQ17_04800.

## Modules complete in this genome
  Serine biosynthesis, glycerate-3P => serine (M00020)
  Citrate cycle, first carbon oxidation, oxaloacetate => 2-oxoglutarate (M00010)
  Citrate cycle, second carbon oxidation, 2-oxoglutarate => oxaloacetate (M00011)
  Glyoxylate cycle (M00012)
  Glycolysis, core module involving three-carbon compounds (M00002)
  Pentose phosphate pathway (Pentose phosphate cycle) (M00004)
  PRPP biosynthesis, ribose-5P => PRPP (M00005)
  Pentose phosphate pathway, oxidative phase, glucose-6P => ribulose-5P (M00006)
  Glycolysis (Embden-Meyerhof pathway), glucose => pyruvate (M00001)
  Pentose phosphate pathway, non-oxidative phase, fructose-6P => ribose-5P (M00007)
  Citrate cycle (TCA cycle, Krebs cycle) (M00009)
  Propanoyl-CoA metabolism, propanoyl-CoA => succinyl-CoA (M00741)
  Glycine cleavage system (M00621)
  Phosphate acetyltransferase-acetate kinase pathway, acetyl-CoA => acetate (M00579)
  CAM (Crassulacean acid metabolism), dark (M00168)
  Pyruvate oxidation, pyruvate => acetyl-CoA (M00307)
